Arachidonic acid metabolism in Listeria monocytogenes SLCC2376
Subsystem of Path2Models BMID000000142701, a genome-scale metabolic model of Listeria monocytogenes SLCC2376. It holds 2 reactions and 1 gene.
The model assigns no subsystems; reactions are grouped by the KEGG pathway of their KEGG reaction, so a group may be only a fragment of its pathway. Arrows are two-way because the pipeline did not curate directions.

reaction | equation | compartment | EC | gene rule | PMID
MNXR17089_i: Glutathione: 15-HPETE oxidoreductase | 15(S)-HPETE(1-) + 2 glutathione <-> glutathione disulfide(2-) + H2O + 15(S)-HETE(1-) | intracellular | 1.11.1.9 | LMOSLCC2376_0955 | -
MNXR60350_i: Glutathione: 5-HPETE oxidoreductase | 2 glutathione + 5(S)-HPTE <-> glutathione disulfide(2-) + H2O + 5-hydroxy-6E,8Z,11Z,14Z-icosatetraenoate | intracellular | 1.11.1.9 | LMOSLCC2376_0955 | -